One subsystem of Shewanella_SEED_model (YongNie-PKU/GSMM-models), a genome-scale metabolic model of an organism or community that the file does not name: 12 reactions and 9 genes.
The model file names no subsystems; reactions are grouped by the subsystem or pathway that their identifiers have in BiGG, VMH, KEGG or MetaCyc, so a group may be only a fragment of its pathway.

1. D-erythrose 4-phosphate:NAD+ oxidoreductase, EC 1.2.1.72
   H2O + NAD + D-Erythrose4-phosphate -> NADH + 2 H+ + 4-Phosphoerythronate  (cytosol_0)
   Genes: AAN55379.1 or AAN54005.1

2. 4-phospho-D-erythronate:NAD+ 2-oxidoreductase, EC 1.1.1.290
   NAD + 4-Phosphoerythronate <-> NADH + H+ + 2-Oxo-3-hydroxy-4-phosphobutanoate  (cytosol_0)
   Genes: AAN56079.1

3. O-Phospho-4-hydroxy-L-threonine:2-oxoglutarate aminotransferase, EC 2.6.1.52
   2-Oxoglutarate + 4-(Phosphonooxy)-threonine <-> L-Glutamate + 2-Oxo-3-hydroxy-4-phosphobutanoate  (cytosol_0)
   Genes: AAN55444.2

4. NAD-dependent threonine 4-phosphate dehydrogenase, EC 1.1.1.262
   NAD + 4-(Phosphonooxy)-threonine <-> NADH + H+ + 2-Amino-3-oxo-4-phosphonooxybutyrate  (cytosol_0)
   Genes: AAN56624.1 or AAN56624.1

5. rxn05116
   H+ + 2-Amino-3-oxo-4-phosphonooxybutyrate -> CO2 + 3-Amino-2-oxopropyl phosphate  (cytosol_0)
   Genes: AAN56624.1

6. pyridoxine 5'-phosphate synthase, EC 2.6.99.2
   1-deoxy-D-xylulose5-phosphate + 3-Amino-2-oxopropyl phosphate -> 2 H2O + Phosphate + H+ + Pyridoxine phosphate  (cytosol_0)
   Genes: AAN54416.1

7. ATP pyridoxine 5 phosphotransferase, EC 2.7.1.-, 2.7.1.35
   ATP + Pyridoxol <-> ADP + H+ + Pyridoxine phosphate  (cytosol_0)
   Genes: AAN56411.1

8. Pyridoxine 5-phosphate:oxygen oxidoreductase (deaminating), EC 1.4.3.5
   O2 + Pyridoxine phosphate -> Pyridoxal phosphate + H2O2  (cytosol_0)
   Genes: AAN55911.1

9. ATP:pyridoxal 5'-phosphotransferase, EC 2.7.1.35
   ATP + Pyridoxal <-> ADP + Pyridoxal phosphate + H+  (cytosol_0)
   Genes: AAN56411.1

10. O-Phospho-4-hydroxy-L-threonine phospho-lyase (adding water), EC 4.2.3.1
   H2O + 4-(Phosphonooxy)-threonine -> Phosphate + 4-Hydroxy-L-threonine  (cytosol_0)
   Genes: AAN56410.1

11. ATP:pyridoxal 5'-phosphotransferase, EC 2.7.1.35
   ATP + PM <-> ADP + H+ + Pyridoxamine phosphate  (cytosol_0)
   Genes: AAN56411.1

12. Pyridoxamine-5'-phosphate:oxygen oxidoreductase (deaminating), EC 1.4.3.5
   H2O + O2 + Pyridoxamine phosphate -> NH3 + Pyridoxal phosphate + H2O2  (cytosol_0)
   Genes: AAN55911.1

Subsystem: Vitamin B6 metabolism